Arginine and proline metabolism in Escherichia coli
Subsystem of Escherichia_coli_iCH360 (marco-corrao/metabolic_modelling), a genome-scale metabolic model of Escherichia coli. It holds 13 reactions and 17 genes.
The model file names no subsystems; reactions are grouped by the subsystem or pathway that their identifiers have in BiGG, VMH, KEGG or MetaCyc, so a group may be only a fragment of its pathway.

1. Acetylornithine deacetylase (ACODA), EC 3.5.1.16, 3.5.1.14
   N2-Acetyl-L-ornithine + H2O => Acetate + Ornithine  (cytosol)
   Genes: argE

2. Ornithine carbamoyltransferase (OCBT), EC 2.1.3.3
   Carbamoyl phosphate + Ornithine <=> L-Citrulline + H+ + Phosphate  (cytosol)
   Genes: argI or argF

3. Argininosuccinate synthase (ARGSS), EC 6.3.4.5
   L-Aspartate + ATP + L-Citrulline => AMP + N(omega)-(L-Arginino)succinate + H+ + Diphosphate  (cytosol)
   Genes: argG

4. Argininosuccinate lyase (ARGSL), EC 4.3.2.1
   N(omega)-(L-Arginino)succinate <=> L-Arginine + Fumarate  (cytosol)
   Genes: argH

5. Acetylornithine transaminase (ACOTA), EC 2.6.1.11
   N2-Acetyl-L-ornithine + 2-Oxoglutarate <=> N-Acetyl-L-glutamate 5-semialdehyde + L-Glutamate  (cytosol)
   Genes: astC or argD or gabT or puuE

6. N-acetyl-g-glutamyl-phosphate reductase (AGPR), EC 1.2.1.38
   N-Acetyl-L-glutamate 5-semialdehyde + NADP+ + Phosphate <=> N-Acetyl-L-glutamyl 5-phosphate + H+ + NADPH  (cytosol)
   Genes: argC

7. Glutamate 5-kinase (GLU5K), EC 2.7.2.11
   ATP + L-Glutamate => ADP + L-Glutamate 5-phosphate  (cytosol)
   Genes: proB

8. Glutamate-5-semialdehyde dehydrogenase (G5SD), EC 1.2.1.41
   L-Glutamate 5-phosphate + H+ + NADPH => L-Glutamate 5-semialdehyde + NADP+ + Phosphate  (cytosol)
   Genes: proA

9. L-glutamate 5-semialdehyde dehydratase (spontaneous) (G5SADs)
   L-Glutamate 5-semialdehyde => 1-Pyrroline-5-carboxylate + H2O + H+  (cytosol)
   Genes: none (spontaneous)

10. Pyrroline-5-carboxylate reductase (P5CR), EC 1.5.1.2
   1-Pyrroline-5-carboxylate + 2 H+ + NADPH => NADP+ + L-Proline  (cytosol)
   Genes: proC

11. N-acetylglutamate synthase (ACGS), EC 2.3.1.1
   Acetyl-CoA + L-Glutamate => N-Acetyl-L-glutamate + CoA + H+  (cytosol)
   Genes: argA

12. Acetylglutamate kinase (ACGK), EC 2.7.2.8
   N-Acetyl-L-glutamate + ATP => N-Acetyl-L-glutamyl 5-phosphate + ADP  (cytosol)
   Genes: argB

13. Carbamoyl-phosphate synthase (glutamine-hydrolysing) (CBPS), EC 6.3.5.5
   2 ATP + L-Glutamine + H2O + Bicarbonate => 2 ADP + Carbamoyl phosphate + L-Glutamate + 2 H+ + Phosphate  (cytosol)
   Genes: carA and carB